One subsystem of Path2Models BMID000000141776, a genome-scale metabolic model of Erwinia billingiae (strain Eb661): 7 reactions and 9 genes.
The model assigns no subsystems; reactions are grouped by the KEGG pathway of their KEGG reaction, so a group may be only a fragment of its pathway. Arrows are two-way because the pipeline did not curate directions.

1. 4-carboxymethylenebut-2-en-4-olide lactonohydrolase, EC 3.1.1.45
   H2O + trans-dienelactone ⇌ H(+) + maleylacetate  (intracellular)
   Genes: EBC_RS02600 [EbC_02300] or yghX [EbC_37700] or MetaCyc_GHYX_3859_MONOMER or MetaCyc_GHYX_246_MONOMER
   KEGG R06838

2. 4-Carboxymethylenebut-2-en-4-olide lactonohydrolase, EC 3.1.1.45
   H2O + 4-carboxylatomethylenebut-2-en-4-olide ⇌ H(+) + maleylacetate  (intracellular)
   Genes: EBC_RS02600 [EbC_02300] or yghX [EbC_37700] or MetaCyc_GHYX_3859_MONOMER or MetaCyc_GHYX_246_MONOMER
   KEGG R03893

3. Chloroacetic acid halidohydrolase, EC 3.8.1.10, 3.8.1.2, 3.8.1.3, 3.8.1.9
   H(+) + glycolate + Cl(-) ⇌ chloroacetate + H2O  (intracellular)
   Genes: EBC_RS04755 [EbC_06280] or EBC_RS15900 [EbC_28350] or EBC_RS00675 [EbC_pEb17200320] or MetaCyc_GHYX_4726_MONOMER or MetaCyc_GHYX_2902_MONOMER
   KEGG R05287

4. 4-carboxymethylenebut-2-en-4-olide lactonohydrolase, EC 3.1.1.45
   H2O + 2,5-dichloro-trans-dienelactone ⇌ H(+) + 2,5-dichloro-4-oxohex-2-enedioate(2-)  (intracellular)
   Genes: EBC_RS02600 [EbC_02300] or yghX [EbC_37700]
   KEGG R06835

5. R05511, EC 3.1.1.45
   H2O + cis-2-chloro-4-carboxylatomethylenebut-2-en-1,4-olide ⇌ H(+) + 2-chloromaleylacetate  (intracellular)
   Genes: EBC_RS02600 [EbC_02300] or yghX [EbC_37700]
   KEGG R05511

6. Protoanemonin lactonohydrolase, EC 3.1.1.45
   H2O + protoanemonin ⇌ H(+) + cis-Acetylacrylate  (intracellular)
   Genes: EBC_RS02600 [EbC_02300] or yghX [EbC_37700]
   KEGG R05510

7. 2,3,5-trichlorodienelactone lactonohydrolase, EC 3.1.1.45
   H2O + 2,3,5-Trichlorodienelactone ⇌ H(+) + 2,3,5-trichloromaleylacetic acid  (intracellular)
   Genes: EBC_RS02600 [EbC_02300] or yghX [EbC_37700]
   KEGG R09136

Genes: EBC_RS02600, yghX, MetaCyc_GHYX_3859_MONOMER, MetaCyc_GHYX_246_MONOMER, EBC_RS04755, EBC_RS15900, EBC_RS00675, MetaCyc_GHYX_4726_MONOMER, MetaCyc_GHYX_2902_MONOMER

Subsystem: Chlorocyclohexane and chlorobenzene degradation